Lactobacillus rhamnosus strain P4 (Tjmoutinho/Lactobacillus), a genome-scale metabolic model of Lacticaseibacillus rhamnosus: subsystems with one or two reactions
The model file names no subsystems; reactions are grouped by the subsystem or pathway that their identifiers have in BiGG, VMH, KEGG or MetaCyc, so a group may be only a fragment of its pathway.

- H2O + NAD + trans-2-Methyl-5-isopropylhexa-2,5-dienal <=> NADH + 2 H+ + trans-2-Methyl-5-isopropylhexa-2,5-dienoic acid in the cytosol. trans-2-Methyl-5-isopropylhexa-2,5-dienal dehydrogenase (EC 1.2.1.-), encoded by 47715_._330_._peg_._1443.
- H2O + NAD + cis-2-Methyl-5-isopropylhexa-2,5-dienal <=> NADH + 2 H+ + cis-2-Methyl-5-isopropylhexa-2,5-dienoic acid in the cytosol. cis-2-Methyl-5-isopropylhexa-2,5-dienal dehydrogenase (EC 1.2.1.-), encoded by 47715_._330_._peg_._1443.
Subsystem: Limonene and pinene degradation

- S-Ribosylhomocysteine => Homocysteine + 4-5-dihydroxy-2-3-pentanedione in the cytosol. S-ribosylhomocysteine lyase (EC 4.4.1.21), encoded by 47715_._330_._peg_._220.
Subsystem: S-adenosyl-L-methionine cycle I

- H2O + H+ + Guanosine <=> NH3 + Xanthosine in the cytosol. Guanosine aminohydrolase (EC 3.5.4.15), encoded by 47715_._330_._peg_._959.
Subsystem: superpathway of purines degradation in plants

- Glycerol-3-phosphate + Ubiquinone-8 => Glycerone-phosphate + Ubiquinol-8 in the cytosol. sn-glycerol 3-phosphate:ubiquinone-8 oxidoreductase (EC 1.1.5.3, 1.1.99.5), encoded by 47715_._330_._peg_._107.
- Glycerol-3-phosphate + 2-Demethylmenaquinone 8 <=> Glycerone-phosphate + 2-Demethylmenaquinol 8 in the cytosol. anaerobic glycerol-3-phosphate dehydrogenase (EC 1.1.5.3, 1.1.99.5), encoded by 47715_._330_._peg_._107.
Subsystem: glycerol-3-phosphate to cytochrome bo oxidase electron transfer

- H2O + PPi => 2 Phosphate + H+ in the cytosol. diphosphate phosphohydrolase (EC 3.6.1.1), encoded by 47715_._330_._peg_._972.
Subsystem: (aminomethyl)phosphonate degradation

- H2O + N-Acetyl-beta-alanine <=> Acetate + beta-Alanine in the cytosol. N-Acetyl-beta-alanine amidohydrolase (EC 3.5.1.21), encoded by 47715_._330_._peg_._1676 or 47715_._330_._peg_._2276.
- beta-Alanyl-CoA <=> NH3 + Acrylyl-CoA in the cytosol. beta-alanyl-CoA ammonia-lyase (acryloyl-CoA-forming) (EC 4.3.1.6), encoded by 47715_._330_._peg_._2873.
Subsystem: beta-Alanine metabolism

- CTP + Ciliatine <=> PPi + H+ + CMPciliatine in the cytosol. CTP:ethanolamine-phosphate cytidylyltransferase (EC 2.7.7.14), encoded by 47715_._330_._peg_._2481.
Subsystem: Phosphonate and phosphinate metabolism

- H2O + NAD + beta-Alanopine <=> NADH + Pyruvate + H+ + beta-Alanine in the cytosol. N-(D-1-carboxyethyl)-beta-alanine:NAD+ oxidoreductase (beta-alanine-forming) (EC 1.5.1.26), encoded by 47715_._330_._peg_._828.
Subsystem: pyruvate fermentation to opines

- 2 Acetyl-CoA <=> CoA + Acetoacetyl-CoA in the cytosol. Acetyl-CoA:acetyl-CoA C-acetyltransferase (EC 2.3.1.9), encoded by 47715_._330_._peg_._2300 or 47715_._330_._peg_._2300.
- NAD + 1-Alcohol <=> NADH + H+ + RCHO in the cytosol. primary_alcohol:NAD+ oxidoreductase (EC 1.1.1.1, 1.1.1.71), encoded by 47715_._330_._peg_._227 or 47715_._330_._peg_._937.
Subsystem: Fatty Acid Degradation

- S-Adenosyl-L-methionine + Cycloartenol <=> S-Adenosyl-homocysteine + H+ + 24-Methylenecycloartanol in the cytosol. rxn07312 (EC 2.1.1.41), encoded by 47715_._330_._peg_._827.
- S-Adenosyl-L-methionine + Zymosterol <=> S-Adenosyl-homocysteine + H+ + Fecosterol in the cytosol. S-Adenosyl-L-methionine:zymosterol C-methyltransferase (EC 2.1.1.41), encoded by 47715_._330_._peg_._827.
Subsystem: Steroid biosynthesis

- 2 Sucrose <=> D-Glucose + 1F-beta-D-Fructosylsucrose in the cytosol. sucrose:sucrose 1'-beta-D-fructosyltransferase (EC 2.4.1.99), encoded by 47715_._330_._peg_._2279 or 47715_._330_._peg_._2929.
Subsystem: fructan biosynthesis

- Glycerol [cytosol] <=> Glycerol [extracellular]. glycerol transport in/out via diffusion reversible, encoded by 47715_._330_._peg_._106 or 47715_._330_._peg_._256.
Subsystem: glycerol degradation I

- ATP + Dephospho-CoA <=> Adenine + 2'-(5''-triphosphoribosyl)-3'-dephospho-CoA in the cytosol. ATP:3'-dephospho-CoA 5-triphosphoribosyltransferase (EC 2.4.2.52, 2.7.8.25), encoded by 47715_._330_._peg_._1091.
Subsystem: citrate lyase activation

- L-Arginine + Glyceraldehyde3-phosphate <=> Phosphate + H+ + L-N2-(2-Carboxyethyl)arginine in the cytosol. rxn03762 (EC 2.5.1.66), encoded by 47715_._330_._peg_._1427.
Subsystem: Clavulanic acid biosynthesis

- H2O + Benzamide => NH3 + Benzoate in the cytosol. Acylamide aminohydrolase (EC 3.5.1.4), encoded by 47715_._330_._peg_._527.
Subsystem: Aminobenzoate degradation

- H2O + Acetyl-CoA + Acetoacetyl-CoA => CoA + H+ + HMG-CoA in the cytosol. acetyl-CoA:acetoacetyl-CoA C-acetyltransferase (thioester-hydrolysing, carboxymethyl-forming) (EC 2.3.3.10, 4.1.3.5), encoded by 47715_._330_._peg_._2302.
Subsystem: Synthesis and degradation of ketone bodies

- 2 GSH + 15(S)-HPETE <=> H2O + Oxidized glutathione + 15(S)-HETE in the cytosol. Glutathione: 15-HPETE oxidoreductase (EC 1.11.1.9), encoded by 47715_._330_._peg_._412.
- 2 GSH + 5(S)-HPETE <=> H2O + Oxidized glutathione + 5-HETE in the cytosol. Glutathione: 5-HPETE oxidoreductase (EC 1.11.1.9), encoded by 47715_._330_._peg_._412.
Subsystem: Arachidonic acid metabolism

- CMP + 2 H+ + Plasmenylethanolamine <=> CDPethanolamine + 1-Alkenyl-2-acylglycerol in the cytosol. rxn07261 (EC 2.7.8.1), encoded by 47715_._330_._peg_._1204.
- CDPethanolamine + 1-Alkyl-2-acylglycerol <=> CMP + 2 H+ + 1-Alkyl-2-acylglycerophosphoethanolamine in the cytosol. CDPethanolamine:1-alkyl-2-acylglycerol ethanolaminephosphotransferase (EC 2.7.8.1), encoded by 47715_._330_._peg_._1204.
Subsystem: Ether lipid metabolism

- ATP + Lipoate <=> PPi + Lipoyl-AMP in the cytosol. ATP:lipoate adenylyltransferase (EC 2.7.7.63), encoded by 47715_._330_._peg_._602.
Subsystem: Lipoic acid metabolism

- UDP-galactose + Undecaprenylphosphate <=> UMP + alpha-D-Galactosyl-diphosphoundecaprenol in the cytosol. UDP galactose:undecaprenyl-phosphate galactose phosphotransferase (EC 2.7.8.6), encoded by 47715_._330_._peg_._1284 or 47715_._330_._peg_._1323.
Subsystem: succinoglycan biosynthesis

- H+ + Selenophosphate + L-Seryl-tRNA(Sec) <=> Phosphate + L-Selenocysteinyl-tRNA(Sec) in the cytosol. selenophosphate:L-seryl-tRNASec selenium transferase (EC 2.9.1.1), encoded by 47715_._330_._peg_._2474 or 47715_._330_._peg_._2734.
Subsystem: Selenocompound metabolism

- H2O + NAD + 1-Hydroxy-2-naphthaldehyde <=> NADH + 2 H+ + 1-Hydroxy-2-naphthoate in the cytosol. rxn03921 (EC 1.2.1.-), encoded by 47715_._330_._peg_._1443.
- H2O + NAD + o-Formylbenzoic acid <=> NADH + 2 H+ + Phthalate in the cytosol. 2-formylbenzoate:NAD+ oxidoreductase (EC 1.2.1.78), encoded by 47715_._330_._peg_._1443.
Subsystem: Polycyclic aromatic hydrocarbon degradation

- 2-Oxo-6-aminocaproate => H2O + H+ + delta1-Piperideine-2-carboxylate in the cytosol. 6-Amino-2-oxohexanoate cyclation, no gene assigned.
- H2O + NADP + Lysopine <=> NADPH + Pyruvate + L-Lysine + H+ in the cytosol. N2-(D-1-carboxylethyl)-L-lysine:NADP+ oxidoreductase (L-lysine-forming) (EC 1.5.1.16), encoded by 47715_._330_._peg_._2275.
Subsystem: Lysine degradation

- S-Adenosyl-L-methionine + Apigenin <=> S-Adenosyl-homocysteine + H+ + Acacetin in the cytosol. S-Adenosyl-L-methionine:5,7,4'-trihydroxyflavone 4'-O-methyltransferase (EC 2.1.1.75), encoded by 47715_._330_._peg_._1761.
Subsystem: Flavone and flavonol biosynthesis

- Isopentenyldiphosphate + Farnesyldiphosphate => PPi + H+ + trans,trans,cis-Geranylgeranyl diphosphate in the cytosol. Farnesyl diphosphate:Isopentenyl diphosphate farnesyl cistransferase (EC 2.5.1.-), encoded by 47715_._330_._peg_._2594.
Subsystem: rubber biosynthesis

- H2O + NADP + Nitrite <=> NADPH + H+ + Nitrate in the cytosol. nitrite:NADP+ oxidoreductase (EC 1.7.1.2, 1.7.1.3), encoded by 47715_._330_._peg_._394.
Subsystem: Nitrogen metabolism

- DMAPP + Leachianone G <=> PPi + H+ + Sophoraflavanone G in the cytosol. dimethylallyl-diphosphate:leachianone-G 2''-dimethylallyltransferase (EC 2.5.1.71), encoded by 47715_._330_._peg_._2516.
Subsystem: sophoraflavanone G biosynthesis

- Phosphoenolpyruvate + Glycerone <=> Pyruvate + Glycerone-phosphate in the cytosol. Phosphoenolpyruvate:glycerone phosphotransferase (EC 2.7.1.121), encoded by 47715_._330_._peg_._779 or 47715_._330_._peg_._779 or 47715_._330_._peg_._780 or 47715_._330_._peg_._781.
Subsystem: glycerol degradation V

- NAD + 6-Phospho-D-gluconate <=> NADH + CO2 + D-Ribulose5-phosphate in the cytosol. rxn11040 (EC 1.1.1.343, 1.1.1.44), encoded by 47715_._330_._peg_._2491 or 47715_._330_._peg_._313.
Subsystem: heterolactic fermentation

- ADP [cytosol] + Phosphate [cytosol] + 4 H+ [extracellular] <=> H2O [cytosol] + ATP [cytosol] + 3 H+ [cytosol]. F(1)-ATPase (EC 3.6.3.14, 7.1.2.2), encoded by 47715_._330_._peg_._1096 and 47715_._330_._peg_._1097 and 47715_._330_._peg_._1098 and 47715_._330_._peg_._1100 and 47715_._330_._peg_._1101.
Subsystem: ATP biosynthesis

- L-Alanine <=> D-Alanine in the cytosol. alanine racemase (EC 5.1.1.1), encoded by 47715_._330_._peg_._1418 or 47715_._330_._peg_._330.
- ATP + 2 D-Alanine => ADP + Phosphate + H+ + Ala-Ala in the cytosol. D-AlanineD-Alanine ligase (ADP-forming) (EC 6.3.2.4), no gene assigned.
Subsystem: D-Alanine metabolism

- CTP + KDO => PPi + H+ + CMP-KDO in the cytosol. CTP:3-deoxy-D-manno-octulosonate cytidylyltransferase (EC 2.7.7.38), encoded by 47715_._330_._peg_._2595.
Subsystem: Lipopolysaccharide biosynthesis

- D-Lactate + Ubiquinone-8 => Pyruvate + Ubiquinol-8 in the cytosol. D-lactate dehydrogenase (EC 1.1.-.-, 1.1.2.4, 1.1.5.-), encoded by 47715_._330_._peg_._1815 or 47715_._330_._peg_._849.
Subsystem: superpathway of methylglyoxal degradation

- NADH + H+ + Ubiquinone-8 => NAD + Ubiquinol-8 in the cytosol. dihydronicotinamide adenine dinucleotide-coenzyme Q reductase (EC 1.6.5.2, 1.6.5.3, 1.6.5.9), encoded by 47715_._330_._peg_._1886.
Subsystem: aerobic respiration I (cytochrome c)

- H2O + 2'-Hydroxybiphenyl-2-sulfinate <=> Sulfite + 2-Biphenylol in the cytosol. 2'-hydroxybiphenyl-2-sulfinate sulfohydrolase (EC 3.13.1.3), encoded by 47715_._330_._peg_._2959 or 47715_._330_._peg_._940.
Subsystem: dibenzothiophene desulfurization

- H2O + 3-Ketolactose <=> beta-D-Glucose + 3-Keto-beta-D-galactose in the cytosol. 3-Ketolactose galactohydrolase (EC 3.2.1.23), encoded by 47715_._330_._peg_._1677.
Subsystem: lactose degradation II

- Violaxanthin <=> Neoxanthin in the cytosol. violaxanthin-neoxanthin isomerase (epoxide-opening) (EC 5.3.99.9), encoded by 47715_._330_._peg_._1791 or 47715_._330_._peg_._3051.
- 9'-cis-Neoxanthin <=> 9-cis-Violaxanthin in the cytosol. violaxanthin-neoxanthin isomerase (epoxide-opening) (EC 5.3.99.9), encoded by 47715_._330_._peg_._1791 or 47715_._330_._peg_._3051.
Subsystem: Carotenoid biosynthesis

- (Z)-Phenylacetaldehyde oxime <=> H2O + Benzyl cyanide in the cytosol. (Z)-phenylacetaldehyde-oxime hydro-lyase (EC 4.99.1.7), encoded by 47715_._330_._peg_._1418.
Subsystem: Cyanoamino acid metabolism

- Isopentenyldiphosphate + Geranylgeranyl diphosphate => PPi + H+ + pendp in the cytosol. geranylgeranyl-diphosphate:isopentenyl-diphosphate transtransferase (EC 2.5.1.81), encoded by (47715_._330_._peg_._1828 or 47715_._330_._peg_._3093) or 47715_._330_._peg_._3094.
Subsystem: ophiobolin F biosynthesis

- NADH + H+ + Chloral hydrate <=> H2O + NAD + Trichloroethanol in the cytosol. Trichloroethanol:NAD+ oxidoreductase (EC 1.1.1.1), encoded by 47715_._330_._peg_._227 or 47715_._330_._peg_._937.
Subsystem: Metabolism of xenobiotics by cytochrome P450

- CMP-N-acetylneuraminate + GM3 <=> CMP + H+ + GD3 in the cytosol. CMP-N-acetylneuraminate:alpha-N-acetylneuraminyl-2,3-beta-D-galactoside alpha-2,8-N-acetylneuraminyltransferase (EC 2.4.99.8), encoded by 47715_._330_._peg_._2537.
- H2O + GM1 <=> Galactose + GM2 in the cytosol. D-Galactosyl-N-acetyl-D-galactosaminyl-(N-acetylneuraminyl)-D- galactosyl-D-glucosylceramide galactohydrolase (EC 3.2.1.23), encoded by 47715_._330_._peg_._1677.
Subsystem: Glycosphingolipid biosynthesis - ganglio series

- H+ + 4-Carboxymuconolactone => CO2 + 3-oxoadipate-enol-lactone in the cytosol. 4-Carboxymuconolactone carboxy-lyase (EC 4.1.1.44), encoded by 47715_._330_._peg_._1149 or 47715_._330_._peg_._1150.
- H2O + NAD + CO2 + Quinol => NADH + O2 + 2 H+ + 4-Hydroxybenzoate in the cytosol. 4-hydroxybenzoate,NADH:oxygen oxidoreductase (1-hydroxylating, decarboxylating) (EC 1.14.13.64), no gene assigned.
Subsystem: Benzoate degradation

- ATP + CoA + ocdca => PPi + AMP + H+ + strcoa in the cytosol. acyl-coenzyme A ligase (EC 6.2.1.3), encoded by 47715_._330_._peg_._708.
- ATP + CoA + Myristic acid => PPi + AMP + H+ + Myristoyl-CoA in the cytosol. acyl-coenzyme A ligase (EC 6.2.1.3), encoded by 47715_._330_._peg_._708.
Subsystem: long-chain fatty acid activation

- Mandelonitrile + Vicianose <=> H2O + (R)-Vicianin in the cytosol. rxn02604 (EC 3.2.1.119), encoded by 47715_._330_._peg_._2435 or 47715_._330_._peg_._725.
Subsystem: vicianin bioactivation

- NADPH + H+ + N2-Acetyl-L-aminoadipyl-delta-phosphate => NADP + Phosphate + N2-Acetyl-L-aminoadipate semialdehyde in the cytosol. rxn04658 (EC 1.2.1.-), encoded by 47715_._330_._peg_._1443.
Subsystem: L-lysine biosynthesis V

- NAD + CoA + 2-Oxoglutarate <=> NADH + CO2 + Succinyl-CoA in the cytosol. 2-Oxoglutarate dehydrogenase complex (EC 1.2.1.M9, 1.2.4.2, 1.8.1.4), encoded by 47715_._330_._peg_._12.
Subsystem: superpathway of cytosolic glycolysis (plants), pyruvate dehydrogenase and TCA cycle

- PRPP + 5-FU <=> PPi + 5-Fluorouridine monophosphate in the cytosol. 5-fluorouridine monophosphate:diphosphate phospho-alpha-D-ribosyl-transferase (EC 2.4.2.10), encoded by 47715_._330_._peg_._2331.
- H2O + H+ + 5'-Deoxy-5-fluorocytidine <=> NH3 + Doxifluridine in the cytosol. 5'-deoxy-5-fluorocytidine aminohydrolase (EC 3.5.4.5), encoded by 47715_._330_._peg_._2534.
Subsystem: Drug metabolism - other enzymes

- H2O + Acrylamide => NH3 + Acrylate in the cytosol. AMID5 (EC 3.5.1.4), encoded by 47715_._330_._peg_._527.
Subsystem: Styrene degradation

- CO2 + 2-Oxobutyrate <=> H+ + Methyloxaloacetate in the cytosol. methyloxaloacetate carboxy-lyase (2-oxobutanoate-forming) (EC 4.1.1.3), encoded by 47715_._330_._peg_._622.
- L-Citramalyl-CoA <=> H2O + Itaconyl-CoA in the cytosol. (3S)-citramalyl-CoA hydro-lyase (itaconyl-CoA-forming) (EC 4.2.1.56), encoded by 47715_._330_._peg_._911.
Subsystem: C5-Branched dibasic acid metabolism

- O2 + 2 p-hydroxyphenylpyruvate <=> 2 CO2 + 2 4-Hydroxyphenylacetate in the cytosol. 4-Hydroxyphenylpyruvate:oxygen oxidoreductase (decarboxylating) (EC 1.2.3.13), encoded by 47715_._330_._peg_._1798 or 47715_._330_._peg_._2304.
- NAD + 3,4-Dihydroxyphenylethyleneglycol <=> NADH + H+ + 3,4-Dihydroxymandelaldehyde in the cytosol. 3,4-Dihydroxyphenylethyleneglycol:NAD+ oxidoreductase (EC 1.1.1.1), encoded by 47715_._330_._peg_._227 or 47715_._330_._peg_._937.
Subsystem: Tyrosine metabolism

- ATP + Sedoheptulose7-phosphate <=> ADP + H+ + Sedoheptulose 1,7-bisphosphate in the cytosol. ATP:Sedoheptulose 7-phosphate 1-phosphotransferase (EC 2.7.1.11), encoded by 47715_._330_._peg_._804 or 47715_._330_._peg_._1141.
Subsystem: sedoheptulose bisphosphate bypass

- NADP + D-glucose-6-phosphate <=> NADPH + H+ + 6-phospho-D-glucono-1-5-lactone in the cytosol. D-glucose-6-phosphate:NADP+ 1-oxidoreductase (EC 1.1.1.363, 1.1.1.49), encoded by 47715_._330_._peg_._229.
Subsystem: pentose phosphate pathway (oxidative branch) I

- 3 S-Adenosyl-L-methionine <=> 4 H+ + 3 5-Methylthioadenosine + Nicotianamine in the cytosol. S-adenosyl-L-methionine:S-adenosyl-L-methionine 3-amino-3-carboxypropyltransferase (EC 2.5.1.43), encoded by 47715_._330_._peg_._44.
Subsystem: 2'-deoxymugineic acid phytosiderophore biosynthesis

- D-Arabinonate <=> H2O + 2-Dehydro-3-deoxy-D-xylonate in the cytosol. D-Arabinonate hydro-lyase (EC 4.2.1.5), encoded by 47715_._330_._peg_._776.
Subsystem: superpathway of pentose and pentitol degradation

- UDP-N-acetyl-D-mannosamine + Undecaprenyl diphospho N-acetyl-glucosamine => UDP + N-Acetyl-beta-D-mannosaminyl-1,4-N-acetyl-D- glucosaminyldiphosphoundecaprenol in the cytosol. UDP-N-acetyl-D-mannosamine:N-acetyl-beta-D-glucosaminyldiphosphoundecaprenol beta-1,4-N-acetylmannosaminyltransferase (EC 2.4.1.187), no gene assigned.
Subsystem: poly(ribitol phosphate) wall teichoic acid biosynthesis I (B. subtilis)

- 1-4-Dihydroxy-2-naphthoate + Farnesylfarnesylgeraniol => CO2 + PPi + 2-Demethylmenaquinol 8 in the cytosol. 1,4-dihydroxy-2-naphthoate octaprenyltransferase (EC 2.5.1.74), no gene assigned.
- S-Adenosyl-L-methionine + 2-Demethylmenaquinol 8 => S-Adenosyl-homocysteine + H+ + Menaquinol 8 in the cytosol. S-adenosylmethione:2-demthylmenaquinole methyltransferase (menaquinone 8) (EC 2.1.1.163), no gene assigned.
Subsystem: superpathway of chorismate metabolism

- S-Adenosyl-homocysteine + H+ + BET => S-Adenosyl-L-methionine + Dimethylglycine in the cytosol. S-adenosyl-L-methionine:N,N-dimethylglycine N-methyltransferase (EC 2.1.1.-, 2.1.1.157, 2.1.1.161), no gene assigned.
- S-Adenosyl-homocysteine + H+ + Dimethylglycine => S-Adenosyl-L-methionine + Sarcosine in the cytosol. S-adenosyl-L-methionine:sarcosine N-methyltransferase (EC 2.1.1.-, 2.1.1.156, 2.1.1.157), no gene assigned.
Subsystem: glycine betaine biosynthesis IV (from glycine)

- NAD + CoA + 3MOP => NADH + CO2 + 2-Methylbutyryl-CoA in the cytosol. (S)-3-methyl-2-oxopentanoate:NAD+ 2-oxidoreductase (CoA-methylbutanoylating) (EC 1.2.1.-, 1.2.1.25), no gene assigned.
Subsystem: L-isoleucine degradation I

- NAD + CoA + 4MOP => NADH + CO2 + Isovaleryl-CoA in the cytosol. 4-methyl-2-oxopentanoate:NAD+ oxidoreductase (CoA-mehtylpropanoylating) (EC 1.2.1.25), no gene assigned.
Subsystem: L-leucine degradation I

- UDP-N-acetylglucosamine + Undecaprenylphosphate => UMP + Undecaprenyl diphospho N-acetyl-glucosamine in the cytosol. UDP-N-acetyl-D-glucosamine:undecaprenyl-phosphate N-acetyl-D-glucosamine phosphotransferase (EC 2.7.8.33), no gene assigned.
Subsystem: enterobacterial common antigen biosynthesis